Lysine metabolism in Bacteroides fragilis CL03T12C07
Subsystem of AGORA2 Bacteroides fragilis CL03T12C07, a genome-scale metabolic model of Bacteroides fragilis CL03T12C07, version 2.01. It holds 14 reactions and 16 genes.

reaction | equation | compartment | EC | gene rule | PMID
Lysine biosynthesis AAA pathway 2/AcetylCoA to Lysine | N2-Acetyl-L-aminoadipyl-delta-phosphate + NADPH -> N2-Acetyl-L-aminoadipate semialdehyde + NADP+ + phosphate | cytosol | - | WP_005784257.1 or HMPREF1067_RS16610 | -
N2-(D-1-carboxylethyl)-L-lysine:NADP+ oxidoreductase (L-lysine-forming) | H2O + Lysopine + NADP+ <-> H+ + L-lysine + NADPH + Pyruvate | cytosol | - | HMPREF1067_RS16270 or WP_005784394.1 | -
Lysine 2,3-aminomutase (EC 5.4.3.2) | L-lysine <-> (3S)-3,6-Diaminohexanoate | cytosol | 5.4.3.2 | HMPREF1067_RS09900 | -
lysine decarboxylase | H+ + L-lysine -> 1,5-Diaminopentane + CO2 | cytosol | 4.1.1.18 | WP_005783873.1 | -
4-hydroxy-tetrahydrodipicolinate synthase | L-Aspartate 4-semialdehyde + Pyruvate <-> 4-hydroxy-tetrahydrodipicolinate + H2O + H+ | cytosol | - | 997879.3.3536.peg | -
4-hydroxy-tetrahydrodipicolinate reductase | 4-hydroxy-tetrahydrodipicolinate + H+ + NADH <-> H2O + NAD+ + 2,3,4,5-Tetrahydrodipicolinate | cytosol | - | 997879.3.714.peg | -
L,L-diaminopimelate aminotransferase | LL-2,6-Diaminoheptanedioate + 2-Oxoglutarate <-> L-glutamate + H2O + H+ + 2,3,4,5-Tetrahydrodipicolinate | cytosol | 2.6.1.83 | HMPREF1067_RS04045 | -
N6-(L-1,3-Dicarboxypropyl)-L-lysine:NAD+ oxidoreductase | H2O + NAD+ + L-saccharopinate(1-) <-> L-allysine + L-glutamate + H+ + NADH | cytosol | - | WP_005785790.1 | -
2,5-Diaminohexanoate:NADP+ oxidoreductase (deaminating) | 2,5-Diaminohexanoate + H2O + NADP+ <-> 2-Amino-5-oxohexanoate + H+ + NADPH + Ammonium | cytosol | - | WP_005790557.1 | -
2,5-Diaminohexanoate:NAD+ oxidoreductase (deaminating) | 2,5-Diaminohexanoate + H2O + NAD+ <-> 2-Amino-5-oxohexanoate + H+ + NADH + Ammonium | cytosol | - | WP_005790557.1 | -
N-acetyl-L,L-diaminopimelate deacetylase | H2O + N6-Acetyl-LL-2,6-diaminoheptanedioate <-> LL-2,6-Diaminoheptanedioate + Acetate | cytosol | 3.5.1.47 | 997879.3.3720_17.peg | -
diaminopimelate epimerase | LL-2,6-Diaminoheptanedioate <-> meso-2,6-Diaminoheptanedioate | cytosol | 5.1.1.7 | 997879.3.2551.peg | -
diaminopimelate decarboxylase | meso-2,6-Diaminoheptanedioate + H+ -> CO2 + L-lysine | cytosol | 4.1.1.20 | HMPREF1067_RS13485 or WP_005788814.1 | -
L-2-Amino-6-oxopimelate conversion to 2,3,4,5-Tetrahydrodipicolinate (spontaneous) | L-2-Amino-6-oxopimelate -> H2O + H+ + 2,3,4,5-Tetrahydrodipicolinate | cytosol | - | 997879.3.3721_12.peg | -

Genes: HMPREF1067_RS04045, 997879.3.714.peg, 997879.3.3536.peg, WP_005784257.1, HMPREF1067_RS16610, HMPREF1067_RS16270, WP_005784394.1, WP_005790557.1, 997879.3.3720_17.peg, HMPREF1067_RS13485, WP_005788814.1, 997879.3.2551.peg, 997879.3.3721_12.peg, HMPREF1067_RS09900, WP_005783873.1, WP_005785790.1